Cardiolipin Biosynthesis CL(14:0/17:0/i-17:0/22:0) (SMP0200443)

Organism: Homo sapiens
Category: Metabolic

Description
Cardiolipin (CL) is an important component of the inner mitochondrial membrane where it constitutes about 20% of the total lipid composition. It is essential for the optimal function of numerous enzymes that are involved in mitochondrial energy metabolism (Wikipedia). Cardiolipin biosynthesis occurs mainly in the mitochondria, but there also exists an alternative synthesis route for CDP-diacylglycerol that takes place in the endoplasmic reticulum. This second route may supplement this pathway. All membrane-localized enzymes are coloured dark green in the image. First, dihydroxyacetone phosphate (or glycerone phosphate) from glycolysis is used by the cytosolic enzyme glycerol-3-phosphate dehydrogenase [NAD(+)] to synthesize sn-glycerol 3-phosphate. Second, the mitochondrial outer membrane enzyme glycerol-3-phosphate acyltransferase esterifies an acyl-group to the sn-1 position of sn-glycerol 3-phosphate to form 1-acyl-sn-glycerol 3-phosphate (lysophosphatidic acid or LPA). Third, the enzyme 1-acyl-sn-glycerol-3-phosphate acyltransferase converts LPA into phosphatidic acid (PA or 1,2-diacyl-sn-glycerol 3-phosphate) by esterifying an acyl-group to the sn-2 position of the glycerol backbone. PA is then transferred to the inner mitochondrial membrane to continue cardiolipin synthesis. Fourth, magnesium-dependent phosphatidate cytidylyltransferase catalyzes the conversion of PA into CDP-diacylglycerol. Fifth, CDP-diacylglycerol--glycerol-3-phosphate 3-phosphatidyltransferase synthesizes phosphatidylglycerophosphate (PGP). Sixth, phosphatidylglycerophosphatase and protein-tyrosine phosphatase dephosphorylates PGP to form phosphatidylglycerol (PG). Last, cardiolipin synthase catalyzes the synthesis of cardiolipin by transferring a phosphatidyl group from a second CDP-diacylglycerol to PG. It requires a divalent metal cation cofactor.

References
PMID 16678169, PMID 21173190, PMID 22409430, PMID 18238778, PMID 24549054, PMID 7772607, PMID 14702039, PMID 17974005